Pathway: Microbial metabolism in diverse environments - Sanguibacter sp. HDW7 (part 1 of 2)
KEGG pathway sanw01120
Organism: Sanguibacter sp. HDW7 (Prokaryotes > Bacteria > Actinomycetota > Sanguibacter)
The steps and any description are KEGG's general ones. This genome's genes are matched to them by orthology.
Class: Pathway map

## Pentose phosphate pathway (Pentose phosphate cycle) (module M00004, complete in this genome)
1) beta-D-Glucose 6-phosphate <=> D-Glucono-1,5-lactone 6-phosphate. beta-D-Glucose 6-phosphate + NADP+ <=> D-Glucono-1,5-lactone 6-phosphate + NADPH + H+ (R02736, EC 1.1.1.363, 1.1.1.49). Catalysed by glucose-6-phosphate 1-dehydrogenase: G7063_07435. Alternatively: beta-D-Glucose 6-phosphate + NAD+ <=> D-Glucono-1,5-lactone 6-phosphate + NADH + H+ (R10907, EC 1.1.1.363). Catalysed by glucose-6-phosphate 1-dehydrogenase: G7063_07435.
2) D-Glucono-1,5-lactone 6-phosphate <=> 6-Phospho-D-gluconate. D-Glucono-1,5-lactone 6-phosphate + H2O <=> 6-Phospho-D-gluconate (R02035, EC 3.1.1.31). Catalysed by 6-phosphogluconolactonase: pgl (G7063_07425).
3) 6-Phospho-D-gluconate <=> D-Ribulose 5-phosphate. 6-Phospho-D-gluconate + NADP+ <=> D-Ribulose 5-phosphate + CO2 + NADPH + H+ (R01528, EC 1.1.1.44). Catalysed by 6-phosphogluconate dehydrogenase: gndA (G7063_08375). Alternatively: 6-Phospho-D-gluconate + NAD+ <=> D-Ribulose 5-phosphate + CO2 + NADH + H+ (R10221, EC 1.1.1.343). Catalysed by 6-phosphogluconate dehydrogenase: gndA.
4) D-Ribulose 5-phosphate <=> D-Xylulose 5-phosphate (R01529, EC 5.1.3.1). Catalysed by ribulose-phosphate 3-epimerase: rpe (G7063_07855).
5) From the product of step 3: D-Ribulose 5-phosphate <=> D-Ribose 5-phosphate. D-Ribose 5-phosphate <=> D-Ribulose 5-phosphate (R01056, EC 5.3.1.6). Catalysed by ribose 5-phosphate isomerase B: G7063_05590.
6) D-Ribose 5-phosphate + D-Xylulose 5-phosphate <=> Sedoheptulose 7-phosphate + D-Glyceraldehyde 3-phosphate. Sedoheptulose 7-phosphate + D-Glyceraldehyde 3-phosphate <=> D-Ribose 5-phosphate + D-Xylulose 5-phosphate (R01641, EC 2.2.1.1). Catalysed by transketolase: G7063_07445.
7) Sedoheptulose 7-phosphate + D-Glyceraldehyde 3-phosphate <=> D-Erythrose 4-phosphate + D-Fructose 6-phosphate (R08575, EC 2.2.1.2). Catalysed by transaldolase: tal (G7063_07440).
8) D-Erythrose 4-phosphate + D-Xylulose 5-phosphate <=> D-Fructose 6-phosphate + D-Glyceraldehyde 3-phosphate. D-Fructose 6-phosphate + D-Glyceraldehyde 3-phosphate <=> D-Erythrose 4-phosphate + D-Xylulose 5-phosphate (R01067, EC 2.2.1.1). Catalysed by transketolase: G7063_07445.
9) D-Fructose 6-phosphate <=> alpha-D-Glucose 6-phosphate. alpha-D-Glucose 6-phosphate <=> D-Fructose 6-phosphate (R13199, EC 5.3.1.9). Catalysed by glucose-6-phosphate isomerase: pgi (G7063_04410).
10) alpha-D-Glucose 6-phosphate <=> beta-D-Glucose 6-phosphate (R02739, EC 5.1.3.15, 5.3.1.9). Catalysed by glucose-6-phosphate 1-epimerase: G7063_13435; glucose-6-phosphate isomerase: pgi.

## Dissimilatory nitrate reduction, nitrate => ammonia (module M00530, complete in this genome)
1) Nitrate <=> Nitrite. Nitrite + Acceptor + H2O <=> Nitrate + Reduced acceptor (R00798, EC 1.7.99.-). Catalysed by nitrate reductase / nitrite oxidoreductase, alpha subunit: G7063_14650; nitrate reductase / nitrite oxidoreductase, beta subunit: narH (G7063_14645); nitrate reductase gamma subunit: narI (G7063_14635). Alternatively: Nitrate + Hydroquinone <=> Nitrite + Quinone + H2O (R09497, EC 1.7.5.1). Catalysed by nitrate reductase / nitrite oxidoreductase, alpha subunit: G7063_14650; nitrate reductase / nitrite oxidoreductase, beta subunit: narH; nitrate reductase gamma subunit: narI.
2) Nitrite <=> Ammonia. Ammonia + 3 NAD+ + 2 H2O <=> Nitrite + 3 NADH + 3 H+ (R00787, EC 1.7.1.15). Catalysed by nitrite reductase (NADH) large subunit: nirB (G7063_13585), nirB (G7063_13860); nitrite reductase (NADH) small subunit: nirD (G7063_13590), G7063_13865.

## Phosphate acetyltransferase-acetate kinase pathway, acetyl-CoA => acetate (module M00579, complete in this genome)
1) Acetyl-CoA <=> Acetyl phosphate. Acetyl-CoA + Orthophosphate <=> CoA + Acetyl phosphate (R00230, EC 2.3.1.8). Catalysed by phosphate acetyltransferase: pta (G7063_03530).
2) Acetyl phosphate <=> Acetate. ATP + Acetate <=> ADP + Acetyl phosphate (R00315, EC 2.7.2.1). Catalysed by acetate kinase: G7063_03525.

## CAM (Crassulacean acid metabolism), dark (module M00168, complete in this genome)
1) Phosphoenolpyruvate + CO2 <=> Oxaloacetate. Orthophosphate + Oxaloacetate <=> H2O + Phosphoenolpyruvate + CO2 (R00345, EC 4.1.1.31). Catalysed by phosphoenolpyruvate carboxylase: G7063_11045.
2) Oxaloacetate <=> (S)-Malate. (S)-Malate + NAD+ <=> Oxaloacetate + NADH + H+ (R00342, EC 1.1.1.37). Catalysed by malate dehydrogenase: G7063_03685.

## Reductive pentose phosphate cycle (Calvin cycle) (module M00165, partly present)
1) CO2 + D-Ribulose 1,5-bisphosphate <=> 3-Phospho-D-glycerate. Reaction R00024. No gene is listed for this step.
2) 3-Phospho-D-glycerate <=> 3-Phospho-D-glyceroyl phosphate. ATP + 3-Phospho-D-glycerate <=> ADP + 3-Phospho-D-glyceroyl phosphate (R01512, EC 2.7.2.3). Catalysed by phosphoglycerate kinase: G7063_07405.
3) 3-Phospho-D-glyceroyl phosphate <=> D-Glyceraldehyde 3-phosphate. D-Glyceraldehyde 3-phosphate + Orthophosphate + NAD+ <=> 3-Phospho-D-glyceroyl phosphate + NADH + H+ (R01061, EC 1.2.1.12). Catalysed by glyceraldehyde 3-phosphate dehydrogenase (phosphorylating): gap (G7063_07400).
4) D-Glyceraldehyde 3-phosphate <=> Glycerone phosphate (R01015, EC 5.3.1.1). Catalysed by triosephosphate isomerase (TIM): G7063_07410.
5) D-Glyceraldehyde 3-phosphate + Glycerone phosphate <=> D-Fructose 1,6-bisphosphate. D-Fructose 1,6-bisphosphate <=> Glycerone phosphate + D-Glyceraldehyde 3-phosphate (R01068, EC 4.1.2.13). Catalysed by fructose-bisphosphate aldolase, class II: fbaA (G7063_13735).
6) D-Fructose 1,6-bisphosphate <=> D-Fructose 6-phosphate. Reaction R00762. No gene is listed for this step.
7) D-Fructose 6-phosphate + D-Glyceraldehyde 3-phosphate <=> D-Erythrose 4-phosphate + D-Xylulose 5-phosphate. Reaction R01067 (G7063_07445), as in step 8 of module M00004.
8) D-Erythrose 4-phosphate + Glycerone phosphate <=> Sedoheptulose 1,7-bisphosphate. Sedoheptulose 1,7-bisphosphate <=> Glycerone phosphate + D-Erythrose 4-phosphate (R01829, EC 4.1.2.13). Catalysed by fructose-bisphosphate aldolase, class II: fbaA.
9) From the product of step 7: D-Erythrose 4-phosphate + D-Fructose 6-phosphate <=> Sedoheptulose 7-phosphate + D-Glyceraldehyde 3-phosphate. Reaction R08575 (tal), as in step 7 of module M00004.
10) From the product of step 8: Sedoheptulose 1,7-bisphosphate <=> Sedoheptulose 7-phosphate. Reaction R01845. No gene is listed for this step.
11) Sedoheptulose 7-phosphate + D-Glyceraldehyde 3-phosphate <=> D-Ribose 5-phosphate + D-Xylulose 5-phosphate. Reaction R01641 (G7063_07445), as in step 6 of module M00004.
12) D-Ribose 5-phosphate <=> D-Ribulose 5-phosphate. Reaction R01056 (G7063_05590), as in step 5 of module M00004.
13) From the product of step 11: D-Xylulose 5-phosphate <=> D-Ribulose 5-phosphate. Reaction R01529 (rpe), as in step 4 of module M00004.
14) D-Ribulose 5-phosphate <=> D-Ribulose 1,5-bisphosphate. Reaction R01523. No gene is listed for this step.

## Reductive citrate cycle (Arnon-Buchanan cycle) (module M00173, partly present)
1) Acetyl-CoA <=> Pyruvate. Reaction R01196 or R10866. No gene is listed for this step.
2) Pyruvate <=> Phosphoenolpyruvate. ATP + Pyruvate + Orthophosphate <=> AMP + Phosphoenolpyruvate + Diphosphate (R00206, EC 2.7.9.1). Catalysed by pyruvate, orthophosphate dikinase: G7063_09660.
3) Phosphoenolpyruvate <=> Oxaloacetate. Reaction R00345 (G7063_11045), as in step 1 of module M00168.
4) Oxaloacetate <=> (S)-Malate. Reaction R00342 (G7063_03685), as in step 2 of module M00168.
5) (S)-Malate <=> Fumarate. (S)-Malate <=> Fumarate + H2O (R01082, EC 4.2.1.2). Catalysed by fumarate hydratase, class II: G7063_10995.
6) Fumarate <=> Succinate. Quinone + Succinate <=> Hydroquinone + Fumarate (R02164, EC 1.3.5.1). Catalysed by succinate dehydrogenase flavoprotein subunit: G7063_04230, G7063_15050; succinate dehydrogenase iron-sulfur subunit: G7063_04225, G7063_15055; succinate dehydrogenase cytochrome b subunit: sdhC (G7063_04240), G7063_15045; succinate dehydrogenase membrane anchor subunit: G7063_04235.
7) Succinate <=> Succinyl-CoA. ATP + Succinate + CoA <=> ADP + Orthophosphate + Succinyl-CoA (R00405, EC 6.2.1.5). Catalysed by succinyl-CoA synthetase alpha subunit: sucD (G7063_03615); succinyl-CoA synthetase beta subunit: sucC (G7063_03610).
8) Succinyl-CoA <=> 2-Oxoglutarate. Reaction R01197. No gene is listed for this step.
9) 2-Oxoglutarate <=> Isocitrate. Isocitrate + NADP+ <=> 2-Oxoglutarate + CO2 + NADPH + H+ (R00267, EC 1.1.1.42). Catalysed by isocitrate dehydrogenase: G7063_03680.
10) Isocitrate <=> cis-Aconitate. Isocitrate <=> cis-Aconitate + H2O (R01900, EC 4.2.1.3). Catalysed by aconitate hydratase A / 2-methylisocitrate dehydratase: acnA (G7063_08480).
11) cis-Aconitate <=> Citrate. Citrate <=> cis-Aconitate + H2O (R01325, EC 4.2.1.3). Catalysed by aconitate hydratase A / 2-methylisocitrate dehydratase: acnA.
12) Citrate <=> (3S)-Citryl-CoA. Reaction R01322. No gene is listed for this step.
13) (3S)-Citryl-CoA <=> Oxaloacetate + Acetyl-CoA. Reaction R00354. No gene is listed for this step.

## Methylcitrate cycle (module M00982, partly present)
1) Oxaloacetate + Propanoyl-CoA <=> 2-Methylcitrate. Reaction R00931. No gene is listed for this step.
2) 2-Methylcitrate <=> 2-Methyl-trans-aconitate. Reaction R11263. No gene is listed for this step.
3) 2-Methyl-trans-aconitate <=> (Z)-But-2-ene-1,2,3-tricarboxylate. Reaction R11264. No gene is listed for this step.
4) (Z)-But-2-ene-1,2,3-tricarboxylate <=> (2S,3R)-3-Hydroxybutane-1,2,3-tricarboxylate. (2S,3R)-3-Hydroxybutane-1,2,3-tricarboxylate <=> (Z)-But-2-ene-1,2,3-tricarboxylate + H2O (R04425, EC 4.2.1.99). Catalysed by aconitate hydratase A / 2-methylisocitrate dehydratase: acnA.
5) (2S,3R)-3-Hydroxybutane-1,2,3-tricarboxylate <=> Succinate. (2S,3R)-3-Hydroxybutane-1,2,3-tricarboxylate <=> Pyruvate + Succinate (R00409, EC 4.1.3.30). Catalysed by isocitrate/methylisocitrate lyase: aceA (G7063_03480).
6) Succinate <=> Fumarate. Reaction R02164 (G7063_04230, G7063_15050, G7063_04225, G7063_15055, sdhC, G7063_15045, G7063_04235), as in step 6 of module M00173.
7) Fumarate <=> (S)-Malate. Reaction R01082 (G7063_10995), as in step 5 of module M00173.
8) (S)-Malate <=> Oxaloacetate. Reaction R00342 (G7063_03685), as in step 2 of module M00168. Alternatively: (S)-Malate + Quinone <=> Oxaloacetate + Hydroquinone (R00361, EC 1.1.5.4). Catalysed by malate dehydrogenase (quinone): mqo (G7063_09500).

## Assimilatory sulfate reduction, sulfate => H2S (module M00176, partly present)
1) Sulfate <=> Adenylyl sulfate. ATP + Sulfate <=> Diphosphate + Adenylyl sulfate (R00529, EC 2.7.7.4). Catalysed by sulfate adenylyltransferase subunit 1: G7063_10680; sulfate adenylyltransferase subunit 2: cysD (G7063_10675).
2) Adenylyl sulfate <=> 3'-Phosphoadenylyl sulfate. Reaction R00509. No gene is listed for this step.
3) 3'-Phosphoadenylyl sulfate <=> Sulfite. Thioredoxin + 3'-Phosphoadenylyl sulfate <=> Thioredoxin disulfide + Sulfite + Adenosine 3',5'-bisphosphate (R02021, EC 1.8.4.8). Catalysed by phosphoadenosine phosphosulfate reductase: G7063_10670.
4) Sulfite <=> Hydrogen sulfide. Hydrogen sulfide + 3 NADP+ + 3 H2O <=> Sulfite + 3 NADPH + 3 H+ (R00858, EC 1.8.1.2). Catalysed by sulfite reductase (NADPH) flavoprotein alpha-component: G7063_13850. Alternatively: Hydrogen sulfide + 6 Oxidized ferredoxin + 3 H2O <=> Sulfite + 6 Reduced ferredoxin + 6 H+ (R00859, EC 1.8.7.1). Catalysed by sulfite reductase (ferredoxin): G7063_10665.

## Galacturonate degradation, bacteria, galacturonate => pyruvate + glyceraldehyde-3P (module M00631, partly present)
1) D-Galacturonate <=> D-Tagaturonate (R01983, EC 5.3.1.12). Catalysed by glucuronate isomerase: uxaC (G7063_09570).
2) D-Tagaturonate <=> D-Altronate. D-Altronate + NAD+ <=> D-Tagaturonate + NADH + H+ (R02555, EC 1.1.1.58). Catalysed by tagaturonate reductase: G7063_09575.
3) D-Altronate <=> 2-Dehydro-3-deoxy-D-gluconate. Reaction R01540. No gene is listed for this step.
4) 2-Dehydro-3-deoxy-D-gluconate <=> 2-Dehydro-3-deoxy-6-phospho-D-gluconate. ATP + 2-Dehydro-3-deoxy-D-gluconate <=> ADP + 2-Dehydro-3-deoxy-6-phospho-D-gluconate (R01541, EC 2.7.1.45). Catalysed by 2-dehydro-3-deoxygluconokinase: G7063_01995.
5) 2-Dehydro-3-deoxy-6-phospho-D-gluconate <=> Pyruvate + D-Glyceraldehyde 3-phosphate. 2-Dehydro-3-deoxy-6-phospho-D-gluconate <=> D-Glyceraldehyde 3-phosphate + Pyruvate (R05605, EC 4.1.2.14). Catalysed by 2-dehydro-3-deoxyphosphogluconate aldolase / (4S)-4-hydroxy-2-oxoglutarate aldolase: eda (G7063_01990).

## Denitrification, nitrate => nitrogen (module M00529, partly present)
1) Nitrate <=> Nitrite. Reaction R00798 (G7063_14650, narH, narI), as in step 1 of module M00530.
2) Nitrite <=> Nitric oxide. Nitric oxide + H2O + Ferricytochrome c <=> Nitrite + Ferrocytochrome c + H+ (R00783, EC 1.7.2.1). Catalysed by nitrite reductase (NO-forming): G7063_11405. Alternatively: Nitric oxide + H2O + Oxidized azurin <=> Nitrite + Reduced azurin + H+ (R00785, EC 1.7.2.1). Catalysed by nitrite reductase (NO-forming): G7063_11405.
3) Nitric oxide <=> Nitrous oxide. Reaction R00294. No gene is listed for this step.
4) Nitrous oxide <=> Nitrogen. Reaction R02804. No gene is listed for this step.

## Further reactions
Acetyl-CoA <=> Malonyl-CoA. ATP + Acetyl-CoA + HCO3- <=> ADP + Orthophosphate + Malonyl-CoA (R00742, EC 6.4.1.2). Catalysed by acetyl-CoA/propionyl-CoA/long-chain acyl-CoA carboxylase, biotin carboxylase, biotin carboxyl carrier protein: G7063_04420.
Propanoyl-CoA <=> (S)-Methylmalonyl-CoA. ATP + Propanoyl-CoA + HCO3- <=> ADP + Orthophosphate + (S)-Methylmalonyl-CoA (R01859, EC 6.4.1.3). Catalysed by acetyl-CoA/propionyl-CoA/long-chain acyl-CoA carboxylase, biotin carboxylase, biotin carboxyl carrier protein: G7063_04420; propionyl-CoA/long-chain acyl-CoA carboxylase carboxyl transferase subunit: G7063_04490.
Acetoacetyl-CoA <=> Acetyl-CoA. 2 Acetyl-CoA <=> CoA + Acetoacetyl-CoA (R00238, EC 2.3.1.16, 2.3.1.9). Catalysed by acetyl-CoA C-acetyltransferase: G7063_13505; acetyl-CoA acyltransferase: G7063_08395.
Catechol <=> 2-Hydroxymuconate semialdehyde. Catechol + Oxygen <=> 2-Hydroxymuconate semialdehyde (R00816, EC 1.13.11.2). Catalysed by catechol 2,3-dioxygenase: G7063_00990.
Acetaldehyde <=> Acetyl-CoA. Acetaldehyde + CoA + NAD+ <=> Acetyl-CoA + NADH + H+ (R00228, EC 1.2.1.10). Catalysed by acetaldehyde dehydrogenase / alcohol dehydrogenase: adhE (G7063_10595).
4-Methylcatechol <=> 2-Hydroxy-5-methyl-cis,cis-muconic semialdehyde. 4-Methylcatechol + Oxygen <=> 2-Hydroxy-5-methyl-cis,cis-muconic semialdehyde (R05295, EC 1.13.11.2). Catalysed by catechol 2,3-dioxygenase: G7063_00990.
Oxaloacetate + Acetyl-CoA <=> Citrate. Citrate + CoA <=> Acetyl-CoA + H2O + Oxaloacetate (R00351, EC 2.3.3.1). Catalysed by citrate synthase: G7063_10655.
Isocitrate <=> Oxalosuccinate. Isocitrate + NADP+ <=> Oxalosuccinate + NADPH + H+ (R01899, EC 1.1.1.42). Catalysed by isocitrate dehydrogenase: G7063_03680.
Oxalosuccinate <=> 2-Oxoglutarate. Oxalosuccinate <=> 2-Oxoglutarate + CO2 (R00268, EC 1.1.1.42). Catalysed by isocitrate dehydrogenase: G7063_03680.
2-Oxoglutarate <=> L-Glutamate. L-Glutamate + NADP+ + H2O <=> 2-Oxoglutarate + Ammonia + NADPH + H+ (R00248, EC 1.4.1.13, 1.4.1.4). Catalysed by glutamate dehydrogenase (NADP+): gdhA (G7063_13425); glutamate synthase (NADPH) large chain: gltB (G7063_07285); glutamate synthase (NADPH) small chain: G7063_07290.
5-Oxopentanoate <=> Glutarate. 5-Oxopentanoate + NAD+ + H2O <=> Glutarate + NADH + H+ (R02401, EC 1.2.1.20). Catalysed by succinate-semialdehyde dehydrogenase / glutarate-semialdehyde dehydrogenase: G7063_03510, G7063_06195.
Glycine <=> L-Serine. 5,10-Methylenetetrahydrofolate + Glycine + H2O <=> Tetrahydrofolate + L-Serine (R00945, EC 2.1.2.1). Catalysed by glycine hydroxymethyltransferase: G7063_03765.
D-Glycerate <=> 2-Phospho-D-glycerate. D-Glycerate + ATP <=> 2-Phospho-D-glycerate + ADP (R08572, EC 2.7.1.165). Catalysed by glycerate 2-kinase: G7063_08820, G7063_14235.
2-Phospho-D-glycerate <=> Phosphoenolpyruvate. 2-Phospho-D-glycerate <=> Phosphoenolpyruvate + H2O (R00658, EC 4.2.1.11). Catalysed by enolase 1/2/3: eno (G7063_11590).
trans-Cinnamate <=> cis-3-(3-Carboxyethenyl)-3,5-cyclohexadiene-1,2-diol. trans-Cinnamate + Oxygen + NADH + H+ <=> cis-3-(3-Carboxyethenyl)-3,5-cyclohexadiene-1,2-diol + NAD+ (R06783, EC 1.14.12.19). Catalysed by 3-phenylpropionate/trans-cinnamate dioxygenase ferredoxin reductase component: G7063_03665, G7063_07495; 3-phenylpropionate/trans-cinnamate dioxygenase ferredoxin component: G7063_06895.
3-Oxoadipyl-CoA <=> Succinyl-CoA. Succinyl-CoA + Acetyl-CoA <=> CoA + 3-Oxoadipyl-CoA (R00829, EC 2.3.1.16). Catalysed by acetyl-CoA acyltransferase: G7063_08395.
Acetate <=> Acetyl-CoA. ATP + Acetate + CoA <=> AMP + Diphosphate + Acetyl-CoA (R00235, EC 6.2.1.1). Catalysed by acetyl-CoA synthetase: acs (G7063_13150).
10-Formyltetrahydrofolate <=> 5,10-Methenyltetrahydrofolate. 5,10-Methenyltetrahydrofolate + H2O <=> 10-Formyltetrahydrofolate + H+ (R01655, EC 3.5.4.9). Catalysed by methylenetetrahydrofolate dehydrogenase (NADP+) / methenyltetrahydrofolate cyclohydrolase: G7063_03770.
5,10-Methenyltetrahydrofolate <=> 5,10-Methylenetetrahydrofolate. 5,10-Methylenetetrahydrofolate + NADP+ <=> 5,10-Methenyltetrahydrofolate + NADPH (R01220, EC 1.5.1.5). Catalysed by methylenetetrahydrofolate dehydrogenase (NADP+) / methenyltetrahydrofolate cyclohydrolase: G7063_03770.
5,10-Methylenetetrahydrofolate <=> 5-Methyltetrahydrofolate. 5-Methyltetrahydrofolate + NAD+ <=> 5,10-Methylenetetrahydrofolate + NADH + H+ (R07168, EC 1.5.1.54). Catalysed by methylenetetrahydrofolate reductase (NADH): G7063_00150.
Coenzyme F420-0 <=> Coenzyme F420-1. Coenzyme F420-0 + GTP + L-Glutamate <=> Coenzyme F420-1 + GDP + Orthophosphate (R09399, EC 6.3.2.31). Catalysed by coenzyme F420-0:L-glutamate ligase / coenzyme F420-1:gamma-L-glutamate ligase: G7063_05815.
Coenzyme F420-1 <=> Coenzyme F420. Coenzyme F420-1 + GTP + L-Glutamate <=> Coenzyme F420 + GDP + Orthophosphate (R09400, EC 6.3.2.34). Catalysed by coenzyme F420-0:L-glutamate ligase / coenzyme F420-1:gamma-L-glutamate ligase: G7063_05815.
(2R)-3-Sulfolactate <=> 3-Sulfopyruvate. (2R)-3-Sulfolactate + NAD+ <=> 3-Sulfopyruvate + NADH + H+ (R07136, EC 1.1.1.37). Catalysed by malate dehydrogenase: G7063_03685.
L-Aspartate <=> 4-Phospho-L-aspartate. ATP + L-Aspartate <=> ADP + 4-Phospho-L-aspartate (R00480, EC 2.7.2.4). Catalysed by aspartate kinase: G7063_01565.
4-Phospho-L-aspartate <=> L-Aspartate 4-semialdehyde. L-Aspartate 4-semialdehyde + Orthophosphate + NADP+ <=> 4-Phospho-L-aspartate + NADPH + H+ (R02291, EC 1.2.1.11). Catalysed by aspartate-semialdehyde dehydrogenase: G7063_01570.
L-Ribulose 5-phosphate <=> D-Xylulose 5-phosphate (R05850, EC 5.1.3.4). Catalysed by L-ribulose-5-phosphate 4-epimerase: G7063_02200.
D-Fructose 6-phosphate <=> D-Fructose 1,6-bisphosphate. ATP + D-Fructose 6-phosphate <=> ADP + D-Fructose 1,6-bisphosphate (R00756, EC 2.7.1.11). Catalysed by ATP-dependent phosphofructokinase / diphosphate-dependent phosphofructokinase: G7063_07335.
2-Oxo-2,3-dihydrofuran-5-acetate <=> 3-Oxoadipate. 2-Oxo-2,3-dihydrofuran-5-acetate + H2O <=> 3-Oxoadipate (R02991, EC 3.1.1.24). Catalysed by 3-oxoadipate enol-lactonase: G7063_02870.
Acetaldehyde <=> Acetate. Acetaldehyde + NADP+ + H2O <=> Acetate + NADPH + H+ (R00711, EC 1.2.1.-). Catalysed by aldehyde dehydrogenase: G7063_02080.
(S)-Malate <=> Glyoxylate. (S)-Malate + CoA <=> Acetyl-CoA + H2O + Glyoxylate (R00472, EC 2.3.3.9). Catalysed by malate synthase: aceB (G7063_03485).
Pyruvate <=> Phosphoenolpyruvate. ATP + Pyruvate <=> ADP + Phosphoenolpyruvate (R00200, EC 2.7.1.40). Catalysed by pyruvate kinase: pyk (G7063_07295).
